One subsystem of AGORA2 Bacillus cereus ISP3191, a genome-scale metabolic model of Bacillus cereus ISP3191, version 2.01: 5 reactions and 14 genes.

1. 4 hydroxybenzoate carboxy lyase phenol forming
   4-hydroxybenzoate + H+ <-> CO2 + Phenol  (cytosol)
   Genes: WP_001254991.1 or IGW_RS02790

2. Aryl dialkyl phosphate hydrolase
   Aryl dialkyl phosphate + H2O <-> Dialkyl phosphate + H+ + Phenol  (cytosol)
   Genes: WP_000687376.1 or IGW_RS17630

3. 4-Nitrophenyl phosphate phosphohydrolase, EC 3.1.3.1, 3.1.3.2, 3.1.3.41
   4-nitrophenyl phosphate(2-) + H2O -> H+ + phosphate + 4-Hydroxynitrobenzene, p-Nitrophenol  (cytosol)
   Genes: IGW_RS02750 or WP_000454750.1 or WP_000418930.1 or WP_000434865.1 or IGW_RS09695 or WP_000714926.1 or WP_001292050.1 or WP_000435019.1

4. Acylamide aminohydrolase, EC 3.5.1.4
   Benzamide + H2O -> benzoate + Ammonium  (cytosol)
   Genes: IGW_RS04330

5. Digallate acylhydrolase
   Digallate + H2O <-> 2 Gallate + H+  (cytosol)
   Genes: WP_000594857.1

Genes: WP_001254991.1, IGW_RS02790, IGW_RS02750, WP_000454750.1, WP_000418930.1, WP_000434865.1, IGW_RS09695, WP_000714926.1, WP_001292050.1, WP_000435019.1, WP_000687376.1, IGW_RS17630, IGW_RS04330, WP_000594857.1

Subsystem: Aminobenzoate degradation